SRR9219915.asm1 (Gibbons-Lab/2021_microbiome_course_data): Xylan Metabolism
Organism: an organism or community that the file does not name
4 reactions and 2 genes.
The model file names no subsystems; reactions are grouped by the subsystem or pathway that their identifiers have in BiGG, VMH, KEGG or MetaCyc, so a group may be only a fragment of its pathway.

1. Alpha-glucuronidase, de-branching xylan
   H2O + Xylan (4 backbone units, 1 glcur side chain) ⇌ D-Glucuronate + Xylotetraose  (cytosol)

2. Exo-xylosidase
   3 H2O + Xylotetraose ⇌ 4 D-Xylose  (cytosol)
   Genes: k141_9_229 or k141_9_233

3. Exo-xylosidase
   2 H2O + Xylotriose ⇌ 3 D-Xylose  (cytosol)
   Genes: k141_9_229 or k141_9_233

4. Exo-xylosidase
   H2O + Xylobiose ⇌ 2 D-Xylose  (cytosol)
   Genes: k141_9_229 or k141_9_233

Genes: k141_9_229, k141_9_233